# Pyruvate metabolism - Helicobacter pylori oki128
KEGG pathway hpyd00620
Organism: Helicobacter pylori oki128 (Prokaryotes > Bacteria > Campylobacterota > Helicobacter)
Derived from the reference map by orthology, which does not show that the pathway is active here.
Class: Metabolism > Carbohydrate metabolism

[Phosphate acetyltransferase-acetate kinase pathway, acetyl-CoA => acetate (module M00579, complete in this genome)]
Step 1: Acetyl-CoA <=> Acetyl phosphate. Acetyl-CoA + Orthophosphate <=> CoA + Acetyl phosphate (R00230, EC 2.3.1.8). Catalysed by phosphate acetyltransferase: HPOKI128_04340.
Step 2: Acetyl phosphate <=> Acetate. ATP + Acetate <=> ADP + Acetyl phosphate (R00315, EC 2.7.2.1). Catalysed by acetate kinase: HPOKI128_04335.

[Further reactions]
  Pyruvate <=> Acetyl-CoA. 2 Reduced ferredoxin + Acetyl-CoA + CO2 + 2 H+ <=> 2 Oxidized ferredoxin + Pyruvate + CoA (R01196, EC 1.2.7.1, 1.2.7.11). Catalysed by pyruvate ferredoxin oxidoreductase alpha subunit: porA (HPOKI128_05245); pyruvate ferredoxin oxidoreductase beta subunit: HPOKI128_05250; pyruvate ferredoxin oxidoreductase delta subunit: porD (HPOKI128_05240); pyruvate ferredoxin oxidoreductase gamma subunit: porC (HPOKI128_05235); 2-oxoglutarate/2-oxoacid ferredoxin oxidoreductase subunit alpha: HPOKI128_02805; 2-oxoglutarate/2-oxoacid ferredoxin oxidoreductase subunit beta: HPOKI128_02810.
  Pyruvate <=> Acetyl-CoA. Pyruvate + CoA + Oxidized flavodoxin <=> Acetyl-CoA + CO2 + Reduced flavodoxin (R10866, EC 1.2.8.1). Catalysed by pyruvate synthase (flavodoxin) subunit A: porA; pyruvate synthase (flavodoxin) subunit B: HPOKI128_05250; pyruvate synthase (flavodoxin) subunit C: porC; pyruvate synthase (flavodoxin) subunit D: porD.
  Pyruvate <=> Phosphoenolpyruvate. ATP + Pyruvate + H2O <=> AMP + Phosphoenolpyruvate + Orthophosphate (R00199, EC 2.7.9.2). Catalysed by pyruvate, water dikinase: HPOKI128_00680.
  Acetate <=> Acetyl adenylate. ATP + Acetate <=> Diphosphate + Acetyl adenylate (R00316, EC 6.2.1.1). Catalysed by acetyl-CoA synthetase: HPOKI128_02110.
  Acetyl adenylate <=> Acetyl-CoA. Acetyl adenylate + CoA <=> AMP + Acetyl-CoA (R00236, EC 6.2.1.1). Catalysed by acetyl-CoA synthetase: HPOKI128_02110.
  Acetyl-CoA => Acetoacetyl-CoA. 2 Acetyl-CoA <=> CoA + Acetoacetyl-CoA (R00238, EC 2.3.1.9). Catalysed by acetyl-CoA C-acetyltransferase: HPOKI128_03285.
  Acetyl-CoA => Malonyl-CoA. ATP + Acetyl-CoA + HCO3- <=> ADP + Orthophosphate + Malonyl-CoA (R00742, EC 6.4.1.2). Catalysed by acetyl-CoA carboxylase, biotin carboxylase subunit: HPOKI128_05105; acetyl-CoA carboxylase carboxyl transferase subunit alpha: HPOKI128_02640; acetyl-CoA carboxylase carboxyl transferase subunit beta: HPOKI128_04570; acetyl-CoA carboxylase biotin carboxyl carrier protein: HPOKI128_05100.
  (R)-Lactate => Pyruvate. (R)-Lactate + Acceptor <=> Pyruvate + Reduced acceptor (R00297, EC 1.1.99.6). Catalysed by D-lactate dehydrogenase: HPOKI128_05870.
  (S)-Malate <=> Fumarate. (S)-Malate <=> Fumarate + H2O (R01082, EC 4.2.1.2). Catalysed by fumarate hydratase, class II: fumC (HPOKI128_07270).
  Fumarate => Succinate. Quinone + Succinate <=> Hydroquinone + Fumarate (R02164, EC 1.3.5.1). Catalysed by succinate dehydrogenase flavoprotein subunit: HPOKI128_01055; succinate dehydrogenase iron-sulfur subunit: frdB (HPOKI128_01050); succinate dehydrogenase subunit C: HPOKI128_01060.
  (S)-Malate <=> Oxaloacetate. (S)-Malate + FAD <=> Oxaloacetate + FADH2 (R01257, EC 1.1.5.4). Catalysed by malate dehydrogenase (quinone): HPOKI128_00510.
  Ethanol <=> Acetaldehyde. Ethanol + NADP+ <=> Acetaldehyde + NADPH + H+ (R00746, EC 1.1.1.2). Catalysed by alcohol dehydrogenase (NADP+): HPOKI128_05205.
  (R)-S-Lactoylglutathione => (R)-Lactate. (R)-S-Lactoylglutathione + H2O <=> Glutathione + (R)-Lactate (R01736, EC 3.1.2.6). Catalysed by hydroxyacylglutathione hydrolase: HPOKI128_03890.

[Modules complete in this genome]
  Phosphate acetyltransferase-acetate kinase pathway, acetyl-CoA => acetate (M00579)
  Pyruvate oxidation, pyruvate => acetyl-CoA (M00307)
